One subsystem of PC (cumbof/muODE), a genome-scale metabolic model of an organism or community that the file does not name: 13 reactions and 6 genes.

1. Acetyl-CoA carbon-dioxide ligase, EC 2.1.3.15
   Acetyl-CoA + carboxybiotin => Malonyl-CoA + BIOT  (cytosol)

2. Malonyl-CoA:[acyl-carrier-protein] S-malonyltransferase, EC 2.3.1.85, 2.3.1.86
   Malonyl-CoA + ACP => CoA + Malonyl-acyl-carrierprotein-  (cytosol)
   Genes: CP102288_1_1384 or CP102288_1_2608 or CP102288_1_2674

3. Octanoyl-[acyl-carrier protein]:malonyl-[acyl-carrier-protein] C-acyltransferase (decarboxylating), EC 2.3.1.180
   H+ + Octanoyl-ACP + Malonyl-acyl-carrierprotein- => CO2 + 3-oxodecanoyl-acp + ACP  (cytosol)
   Genes: CP102288_1_1806 or CP102288_1_2353 or CP102288_1_2608 or CP102288_1_2674

4. acetyl-CoA:[acyl-carrier-protein] S-acetyltransferase, EC 2.3.1.180
   Acetyl-CoA + ACP <=> CoA + Acetyl-ACP  (cytosol)
   Genes: CP102288_1_1806 or CP102288_1_2608 or CP102288_1_2674

5. Acyl-[acyl-carrier-protein]:malonyl-[acyl-carrier-protein] C-acyltransferase (decarboxylating), EC 2.3.1.180
   H+ + Malonyl-acyl-carrierprotein- + Acetyl-ACP => CO2 + Acetoacetyl-ACP + ACP  (cytosol)
   Genes: CP102288_1_1806 or CP102288_1_2353 or CP102288_1_2608 or CP102288_1_2674

6. Tetradecanoyl-[acyl-carrier protein]:malonyl-[acyl-carrier-protein] C-acyltransferase (decarboxylating), EC 2.3.1.180
   H+ + Myristoyl-ACP + Malonyl-acyl-carrierprotein- => CO2 + 3-oxohexadecanoyl-acp + ACP  (cytosol)
   Genes: CP102288_1_1806 or CP102288_1_2353 or CP102288_1_2608 or CP102288_1_2674

7. dodecanoyl-[acyl-carrier-protein]:malonyl-[acyl-carrier-protein] C-acyltransferase (decarboxylating), EC 2.3.1.180
   H+ + Dodecanoyl-ACP + Malonyl-acyl-carrierprotein- => CO2 + 3-oxotetradecanoyl-acp + ACP  (cytosol)
   Genes: CP102288_1_1806 or CP102288_1_2353 or CP102288_1_2608 or CP102288_1_2674

8. butyryl-[acyl-carrier protein]:malonyl-[acyl-carrier-protein] C-acyltransferase (decarboxylating), EC 2.3.1.180
   H+ + Butyryl-ACP + Malonyl-acyl-carrierprotein- => CO2 + 3-Oxohexanoyl-[acp] + ACP  (cytosol)
   Genes: CP102288_1_1806 or CP102288_1_2353 or CP102288_1_2608 or CP102288_1_2674

9. Decanoyl-[acyl-carrier protein]:malonyl-[acyl-carrier-protein] C-acyltransferase (decarboxylating), EC 2.3.1.180
   H+ + Decanoyl-ACP + Malonyl-acyl-carrierprotein- => CO2 + 3-oxododecanoyl-acp + ACP  (cytosol)
   Genes: CP102288_1_1806 or CP102288_1_2353 or CP102288_1_2608 or CP102288_1_2674

10. hexanoyl-[acyl-carrier protein]:malonyl-[acyl-carrier-protein] C-acyltransferase (decarboxylating), EC 2.3.1.180
   H+ + Hexanoyl-ACP + Malonyl-acyl-carrierprotein- => CO2 + 3-oxooctanoyl-acp + ACP  (cytosol)
   Genes: CP102288_1_1806 or CP102288_1_2353 or CP102288_1_2608 or CP102288_1_2674

11. beta-ketoacyl-ACP synthase (2), EC 2.3.1.180
   H+ + Acetyl-CoA + Malonyl-acyl-carrierprotein- => CO2 + CoA + Acetoacetyl-ACP  (cytosol)
   Genes: CP102288_1_1806

12. Acetyl-CoA:carbon-dioxide ligase (ADP-forming), EC 2.1.3.15
   Acetyl-CoA + Carboxybiotin-carboxyl-carrier protein => Malonyl-CoA + Holo-[carboxylase]  (cytosol)

13. dTDP-4-amino-4,6-dideoxy-D-glucose acetyltransferase, EC 4.6.1.12
   Acetyl-CoA + dTDP-4-amino-4,6-dideoxy-D-galactose => H+ + CoA + dTDP-4-acetamido-4,6-dideoxy-D-galactose  (cytosol)
   Genes: CP102288_1_1384 or CP102288_1_2173

Subsystem: fatty acid biosynthesis initiation I